A KEGG organism pathway
Organism: Sulfitobacter sp. S190 (Prokaryotes > Bacteria > Alphaproteobacteria > Sulfitobacter)
Projected from a reference pathway through KEGG orthologs, so not all of it need apply to this organism.
Only part of this genome's gene assignments is listed here.

Reaction sequence 1 (genes listed for only part of it):
(1) L-Lysine => 5-Aminopentanamide. L-Lysine + Oxygen <=> 5-Aminopentanamide + CO2 + H2O (R00449, EC 1.13.12.2). Catalysed by lysine 2-monooxygenase: K3756_15905.
(2) 5-Aminopentanamide => 5-Aminopentanoate. 5-Aminopentanamide + H2O <=> 5-Aminopentanoate + Ammonia (R02273, EC 3.5.1.30). Catalysed by 5-aminopentanamidase: K3756_15900.
(3) 5-Aminopentanoate <=> 5-Oxopentanoate. 5-Aminopentanoate + 2-Oxoglutarate <=> 5-Oxopentanoate + L-Glutamate (R02274, EC 2.6.1.48). Catalysed by 4-aminobutyrate aminotransferase / (S)-3-amino-2-methylpropionate transaminase / 5-aminovalerate transaminase: gabT (K3756_01510).
(4) 5-Oxopentanoate <=> Glutarate. 5-Oxopentanoate + NAD+ + H2O <=> Glutarate + NADH + H+ (R02401, EC 1.2.1.20). Catalysed by succinate-semialdehyde dehydrogenase / glutarate-semialdehyde dehydrogenase: K3756_01325.
(5) Glutarate + 2-Oxoglutarate => (S)-2-Hydroxyglutarate + Succinate. Reaction R12216.
(6) (S)-2-Hydroxyglutarate => 2-Oxoglutarate. Reaction R12217.
(7) From the product of step 4: Glutarate => Glutaryl-CoA. Reaction R13035.
(8) Glutaryl-CoA => Crotonoyl-CoA. Glutaryl-CoA + Electron-transferring flavoprotein <=> Crotonoyl-CoA + Reduced electron-transferring flavoprotein + CO2 (R02488, EC 1.3.8.6). Catalysed by glutaryl-CoA dehydrogenase: K3756_04305.
(9) Crotonoyl-CoA => (S)-3-Hydroxybutanoyl-CoA. (S)-3-Hydroxybutanoyl-CoA <=> Crotonoyl-CoA + H2O (R03026, EC 4.2.1.17). Catalysed by 3-hydroxyacyl-CoA dehydrogenase / enoyl-CoA hydratase / 3-hydroxybutyryl-CoA epimerase: K3756_04190.
(10) (S)-3-Hydroxybutanoyl-CoA <=> Acetoacetyl-CoA. (S)-3-Hydroxybutanoyl-CoA + NAD+ <=> Acetoacetyl-CoA + NADH + H+ (R01975, EC 1.1.1.35). Catalysed by 3-hydroxyacyl-CoA dehydrogenase / enoyl-CoA hydratase / 3-hydroxybutyryl-CoA epimerase: K3756_04190.
(11) Acetoacetyl-CoA => Acetyl-CoA. 2 Acetyl-CoA <=> CoA + Acetoacetyl-CoA (R00238, EC 2.3.1.9). Catalysed by acetyl-CoA C-acetyltransferase: K3756_02105, K3756_03675, K3756_04200, K3756_16400, K3756_17460.

Further reactions:
* [Dihydrolipoyllysine-residue succinyltransferase] S-glutaryldihydrolipoyllysine => Glutaryl-CoA. Glutaryl-CoA + Enzyme N6-(dihydrolipoyl)lysine <=> CoA + [Dihydrolipoyllysine-residue succinyltransferase] S-glutaryldihydrolipoyllysine (R02571, EC 2.3.1.61). Catalysed by 2-oxoglutarate dehydrogenase E2 component (dihydrolipoamide succinyltransferase): odhB (K3756_13535).
* Enzyme N6-(dihydrolipoyl)lysine => Enzyme N6-(lipoyl)lysine. Enzyme N6-(dihydrolipoyl)lysine + NAD+ <=> Enzyme N6-(lipoyl)lysine + NADH + H+ (R07618, EC 1.8.1.4). Catalysed by dihydrolipoyl dehydrogenase: lpdA (K3756_09810), lpdA (K3756_13555).
* D-Lysine <=> 6-Amino-2-oxohexanoate. D-Lysine + 2-Oxo acid <=> 6-Amino-2-oxohexanoate + D-Amino acid (R02851, EC 2.6.1.21). Catalysed by D-alanine transaminase: K3756_01960.
* 4-Trimethylammoniobutanal => 4-Trimethylammoniobutanoate. 4-Trimethylammoniobutanal + NAD+ + H2O <=> 4-Trimethylammoniobutanoate + NADH + H+ (R03283, EC 1.2.1.3). Catalysed by aldehyde dehydrogenase (NAD+): K3756_10385, K3756_16215, K3756_16340.

Name of this pathway: Lysine degradation - Sulfitobacter sp. S190
KEGG pathway susq00310
Class: Metabolism > Amino acid metabolism

Modules complete in this genome:
* Lysine degradation, bacteria, L-lysine => glutarate => succinate/acetyl-CoA (M00957)
